One subsystem of AGORA 1.03 Mycobacterium fortuitum subsp. fortuitum DSM 46621, a genome-scale metabolic model of Mycobacterium fortuitum subsp. fortuitum DSM 46621: 9 reactions and 32 genes.

1. Formate Dehydrogenase, EC 1.2.1.2
   Formate + NAD+ => CO2 + NADH  (cytosol)
   Genes: g.25575.CDS.973 or g.25575.CDS.788

2. Glycoaldehyde:CO2 ligase
   CO2 + glycolaldehyde => H+ + 3-hydroxypyruvate  (cytosol)
   Genes: g.25575.CDS.1242 or g.25575.CDS.1761 or g.25575.CDS.1208 or g.25575.CDS.685

3. hydroxypyruvate isomerase, EC 5.3.1.22
   3-hydroxypyruvate <=> 2-Hydroxy-3-oxopropanoate  (cytosol)
   Genes: g.25575.CDS.3818

4. tartronate semialdehyde reductase, EC 1.1.1, 1.1.1.60
   2-Hydroxy-3-oxopropanoate + H+ + NADH <=> D-glycerate + NAD+  (cytosol)
   Genes: (g.25575.CDS.322 or g.25575.CDS.702) or (g.25575.CDS.702 or g.25575.CDS.322)

5. (R,R)-tartrate carboxy-lyase (D-glycerate-forming)
   H+ + L-tartrate <=> CO2 + D-glycerate  (cytosol)
   Genes: g.25575.CDS.5001 or g.25575.CDS.5157

6. tartronate semialdehyde reductase, NADP
   2-Hydroxy-3-oxopropanoate + H+ + NADPH => D-glycerate + NADP+  (cytosol)
   Genes: (g.25575.CDS.702 or g.25575.CDS.322) or (g.25575.CDS.322 or g.25575.CDS.702)

7. Glyoxylate synthase, reversible
   CoA + H+ + (S)-malate(2-) <=> Acetyl-CoA + glyoxylate + H2O  (cytosol)
   Genes: 1214102.3.peg.2681

8. Glyoxylate Oxidase
   glyoxylate + H2O + NAD+ => 2 H+ + NADH + oxalate(2-)  (cytosol)
   Genes: g.25575.CDS.1102 or g.25575.CDS.1581 or g.25575.CDS.338 or g.25575.CDS.3122 or g.25575.CDS.3027 or g.25575.CDS.764 or g.25575.CDS.1200 or g.25575.CDS.5724 or g.25575.CDS.5177 or g.25575.CDS.4234 or g.25575.CDS.483 or g.25575.CDS.472 or g.25575.CDS.5244 or g.25575.CDS.2874 or g.25575.CDS.5464 or g.25575.CDS.1653 or g.25575.CDS.471 or g.25575.CDS.481 or g.25575.CDS.3968

9. Phosphoglycolate Phosphatase, EC 3.1.3.18
   2-phosphonatoglycolate(3-) + H2O => glycolate + phosphate  (cytosol)
   Genes: g.25575.CDS.2096

Subsystem: Glyoxylate and dicarboxylate metabolism